Pathway: Biosynthesis of various plant secondary metabolites - Nocardioides sp. QY071
KEGG pathway nocq00999
Organism: Nocardioides sp. QY071 (Prokaryotes > Bacteria > Actinomycetota > Nocardioides)
Genes are placed on KEGG's reference pathway by orthology. The organism may not use every step.
Only part of this genome's gene assignments is listed here.
Class: Metabolism > Biosynthesis of other secondary metabolites

Reactions:
  L-Methionine => S-Adenosyl-L-methionine. Orthophosphate + Diphosphate + S-Adenosyl-L-methionine <=> ATP + L-Methionine + H2O (R00177, EC 2.5.1.6). Catalysed by S-adenosylmethionine synthetase: metK (QI633_11780).
